A KEGG organism pathway
Organism: Shewanella baltica OS155 (Prokaryotes > Bacteria > other Gammaproteobacteria > Shewanella)
Projected from a reference pathway through KEGG orthologs, so not all of it need apply to this organism.

[Genes]
  Sbal_4150: protein translocase subunit secY/sec61 alpha [K03076]
  Sbal_4469: protein translocase subunit secE/sec61 gamma [K03073]
  Sbal_3242: protein translocase subunit secG [K03075]
  Sbal_2785: protein-export membrane protein SecD [K03072]
  Sbal_3250: protein-export membrane protein SecD [K03072]
  Sbal_2784: protein translocase subunit secF [K03074]
  Sbal_3249: protein-export membrane protein SecF [K03074]
  Sbal_2786: protein translocase subunit yajC [K03210]
  Sbal_4380: protein translocase subunit yidC [K03217]
  Sbal_0410: protein translocase subunit secA [K03070; EC 7.4.2.8]
  Sbal_4330: protein translocase subunit secB [K03071]
  Sbal_1209: signal recognition particle subunit FFH/SRP54 (srp54) [K03106; EC 3.6.5.4]
  ffs (Sbal_R0030): SRP RNA; RNA component of signal recognitionparticle [K01983]
  Sbal_0171: signal recognition particle-docking protein FtsY [K03110]
  Sbal_3898: twin-arginine translocation protein, TatA/E family subunit [K03116]
  Sbal_3899: twin-arginine translocation protein, TatB subunit [K03117]
  Sbal_3900: Sec-independent protein translocase TatC [K03118]
  Sbal_1200: signal peptidase I. Serine peptidase. MEROPS family S26A [K03100; EC 3.4.21.89]
  Sbal_1525: signal peptidase I. Serine peptidase. MEROPS family S26A [K03100; EC 3.4.21.89]
  Sbal_2685: signal peptidase I. Serine peptidase. MEROPS family S26A [K03100; EC 3.4.21.89]
  Sbal_1055: signal peptidase II. Aspartic peptidase. MEROPS family A08 [K03101; EC 3.4.23.36]

This pathway is Protein export - Shewanella baltica OS155.
KEGG pathway sbl03060
Class: Genetic Information Processing > Folding, sorting and degradation
